Oxidative phosphorylation - Hydrogenobaculum sp. SN
KEGG pathway hys00190
Organism: Hydrogenobaculum sp. SN (Prokaryotes > Bacteria > Aquificota > Hydrogenobaculum)
Genes are placed on KEGG's reference pathway by orthology. The organism may not use every step.
Class: Metabolism > Energy metabolism

[Reactions]
Ubiquinone + NADH + H+ => Ubiquinol + NAD+. Ubiquinone + NADH + H+ + 4 H+ <=> Ubiquinol + NAD+ + 4 H+ (R11945, EC 7.1.1.2). Catalysed by NADH-quinone oxidoreductase subunit A: HydSN_0758, HydSN_0768.

[Other genes on the map]
HydSN_0759: NADH dehydrogenase subunit
NADH dehydrogenase subunit D (HydSN_0760): NADH dehydrogenase subunit

[Modules complete in this genome]
NADH:quinone oxidoreductase, prokaryotes (M00144)
Cytochrome bc1 complex respiratory unit (M00151)
F-type ATPase, prokaryotes and chloroplasts (M00157)
